Transport in Escherichia coli str. K-12 substr. MG1655 (part 3 of 4)
Subsystem of eciML1515_PRESTO (HanhanXioyoge/ECOMAP), a genome-scale metabolic model of Escherichia coli str. K-12 substr. MG1655. It holds 522 reactions and 180 genes.
The model file names no subsystems; reactions are grouped by the subsystem or pathway that their identifiers have in BiGG, VMH, KEGG or MetaCyc, so a group may be only a fragment of its pathway.

- H2O [periplasm] + Two linked disacharide pentapeptide and tripeptide murein units (uncrosslinked, middle of chain) [periplasm] + 4.91276 prot_P77619 [cytosol] → D-Alanine [periplasm] + Two linked disacharide tetrapeptide and tripeptide murein units (uncrosslinked, middle of chain) [periplasm]. Murein D,D-carboxypeptidase (murein5p3p) (periplasm) (EC 3.4.16.4), encoded by yfeW.
- H2O [periplasm] + Two linked disacharide pentapeptide and tripeptide murein units (uncrosslinked, middle of chain) [periplasm] + 4.30545 prot_P0AD70 [cytosol] → D-Alanine [periplasm] + Two linked disacharide tetrapeptide and tripeptide murein units (uncrosslinked, middle of chain) [periplasm]. Murein D,D-carboxypeptidase (murein5p3p) (periplasm) (EC 3.4.16.4), encoded by ampH.
- H2O [periplasm] + Two linked disacharide pentapeptide murein units (uncrosslinked, middle of chain) [periplasm] + 0.0626424 prot_P76193 [cytosol] → D-Alanyl-D-alanine [periplasm] + Two linked disacharide pentapeptide and tripeptide murein units (uncrosslinked, middle of chain) [periplasm]. Murein L,D-carboxypeptidase (murein5p5p) (periplasm) (EC 3.4.17.13), encoded by ldtE.
- H2O [periplasm] + Two linked disacharide pentapeptide murein units (uncrosslinked, middle of chain) [periplasm] + 0.0578559 prot_P0AAX8 [cytosol] → D-Alanyl-D-alanine [periplasm] + Two linked disacharide pentapeptide and tripeptide murein units (uncrosslinked, middle of chain) [periplasm]. Murein L,D-carboxypeptidase (murein5p5p) (periplasm) (EC 3.4.17.13), encoded by ldtB.
- H2O [periplasm] + Two linked disacharide pentapeptide murein units (uncrosslinked, middle of chain) [periplasm] + 0.117729 prot_P22525 [cytosol] → D-Alanyl-D-alanine [periplasm] + Two linked disacharide pentapeptide and tripeptide murein units (uncrosslinked, middle of chain) [periplasm]. Murein L,D-carboxypeptidase (murein5p5p) (periplasm) (EC 3.4.17.13), encoded by ldtD.
- H2O [periplasm] + Two linked disacharide pentapeptide murein units (uncrosslinked, middle of chain) [periplasm] + 0.0597413 prot_P39176 [cytosol] → D-Alanyl-D-alanine [periplasm] + Two linked disacharide pentapeptide and tripeptide murein units (uncrosslinked, middle of chain) [periplasm]. Murein L,D-carboxypeptidase (murein5p5p) (periplasm) (EC 3.4.17.13), encoded by ldtA.
- Two linked disacharide pentapeptide murein units (uncrosslinked, middle of chain) [periplasm] + Undecaprenyl-diphospho-N-acetylmuramoyl-(N-acetylglucosamine)-L-ala-D-glu-meso-2,6-diaminopimeloyl-D-ala-D-ala [cytosol] + 1.15983 prot_P0ABG4 [cytosol] + 2.37815 prot_P02919 [cytosol] + 1.39388 prot_P0AF16 [cytosol] → H+ [cytosol] + Three linked disacharide pentapeptide murein units (uncrosslinked, middle of chain) [periplasm] + Undecaprenyl diphosphate [cytosol]. Murein polymerizing transglycosylase 2 (three linked units), encoded by mrcB and murJ and ftsW.
- Three linked disacharide pentapeptide murein units (uncrosslinked, middle of chain) [periplasm] + 2.21795 prot_P0AD68 [cytosol] + 2.46031 prot_P0AD65 [cytosol] + 3.25125 prot_P02918 [cytosol] → 2 D-Alanine [periplasm] + Three disacharide linked murein units (pentapeptide crosslinked tetrapeptide (A2pm->D-ala) tetrapeptide corsslinked tetrapeptide (A2pm->D-ala)) (middle of chain) [periplasm]. Murein crosslinking transpeptidase 1A:(A2pm->D-ala) (periplasm), encoded by mrdA and ftsI and mrcA.
- H2O [periplasm] + Three disacharide linked murein units (pentapeptide crosslinked tetrapeptide (A2pm->D-ala) tetrapeptide corsslinked tetrapeptide (A2pm->D-ala)) (middle of chain) [periplasm] + 4.57243 prot_P0AEB2 [cytosol] → D-Alanine [periplasm] + Three disacharide linked murein units (tetrapeptide crosslinked tetrapeptide (A2pm->D-ala) & tetrapeptide corsslinked tetrapeptide (A2pm->D-ala)) (middle of chain) [periplasm]. Murein D,D-carboxypeptidase (murein5px4px4p) (periplasm) (EC 3.4.16.4), encoded by dacA.
- H2O [periplasm] + Three disacharide linked murein units (tetrapeptide crosslinked tetrapeptide (A2pm->D-ala) & tetrapeptide corsslinked tetrapeptide (A2pm->D-ala)) (middle of chain) [periplasm] + 0.0012733 prot_P24228 [cytosol] → Three disacharide linked murein units (tetrapeptide crosslinked tetrapeptide (A2pm->D-ala), one uncrosslinked tetrapaptide) (middle of chain) [periplasm]. Murein D,D-endopeptidase (murein4px4px4p) (periplasm), encoded by dacB.
- Three disacharide linked murein units (tetrapeptide crosslinked tetrapeptide (A2pm->D-ala), one uncrosslinked tetrapaptide) (middle of chain) [periplasm] + 0.0616956 prot_P0AGC3 [cytosol] → N-Acetyl-D-glucosamine(anhydrous)N-Acetylmuramyl-tetrapeptide [periplasm] + Two disacharide linked murein units, tetrapeptide corsslinked tetrapeptide (A2pm->D-ala) (middle of chain) [periplasm]. Murein lytic transglycosylase (murein4px4p4p) (periplasm), encoded by slt.
- Three disacharide linked murein units (tetrapeptide crosslinked tetrapeptide (A2pm->D-ala), one uncrosslinked tetrapaptide) (middle of chain) [periplasm] + 0.0801755 prot_P0A935 [cytosol] → N-Acetyl-D-glucosamine(anhydrous)N-Acetylmuramyl-tetrapeptide [periplasm] + Two disacharide linked murein units, tetrapeptide corsslinked tetrapeptide (A2pm->D-ala) (middle of chain) [periplasm]. Murein lytic transglycosylase (murein4px4p4p) (periplasm), encoded by mltA.
- Three disacharide linked murein units (tetrapeptide crosslinked tetrapeptide (A2pm->D-ala), one uncrosslinked tetrapaptide) (middle of chain) [periplasm] + 0.0784441 prot_P41052 [cytosol] → N-Acetyl-D-glucosamine(anhydrous)N-Acetylmuramyl-tetrapeptide [periplasm] + Two disacharide linked murein units, tetrapeptide corsslinked tetrapeptide (A2pm->D-ala) (middle of chain) [periplasm]. Murein lytic transglycosylase (murein4px4p4p) (periplasm), encoded by mltB.
- Three disacharide linked murein units (tetrapeptide crosslinked tetrapeptide (A2pm->D-ala), one uncrosslinked tetrapaptide) (middle of chain) [periplasm] + 0.051436 prot_P0C960 [cytosol] → N-Acetyl-D-glucosamine(anhydrous)N-Acetylmuramyl-tetrapeptide [periplasm] + Two disacharide linked murein units, tetrapeptide corsslinked tetrapeptide (A2pm->D-ala) (middle of chain) [periplasm]. Murein lytic transglycosylase (murein4px4p4p) (periplasm), encoded by emtA.
- Three disacharide linked murein units (tetrapeptide crosslinked tetrapeptide (A2pm->D-ala), one uncrosslinked tetrapaptide) (middle of chain) [periplasm] + 0.399128 prot_P0C066 [cytosol] → N-Acetyl-D-glucosamine(anhydrous)N-Acetylmuramyl-tetrapeptide [periplasm] + Two disacharide linked murein units, tetrapeptide corsslinked tetrapeptide (A2pm->D-ala) (middle of chain) [periplasm]. Murein lytic transglycosylase (murein4px4p4p) (periplasm), encoded by mltC.
- Three disacharide linked murein units (tetrapeptide crosslinked tetrapeptide (A2pm->D-ala), one uncrosslinked tetrapaptide) (middle of chain) [periplasm] + 0.0713124 prot_P0AGC5 [cytosol] → N-Acetyl-D-glucosamine(anhydrous)N-Acetylmuramyl-tetrapeptide [periplasm] + Two disacharide linked murein units, tetrapeptide corsslinked tetrapeptide (A2pm->D-ala) (middle of chain) [periplasm]. Murein lytic transglycosylase (murein4px4p4p) (periplasm), encoded by mltF.
- Three disacharide linked murein units (tetrapeptide crosslinked tetrapeptide (A2pm->D-ala), one uncrosslinked tetrapaptide) (middle of chain) [periplasm] + 0.417774 prot_P0AEZ7 [cytosol] → N-Acetyl-D-glucosamine(anhydrous)N-Acetylmuramyl-tetrapeptide [periplasm] + Two disacharide linked murein units, tetrapeptide corsslinked tetrapeptide (A2pm->D-ala) (middle of chain) [periplasm]. Murein lytic transglycosylase (murein4px4p4p) (periplasm), encoded by mltD.
- Three disacharide linked murein units (tetrapeptide crosslinked tetrapeptide (A2pm->D-ala), one uncrosslinked tetrapaptide) (middle of chain) [periplasm] + 0.049988 prot_P28306 [cytosol] → N-Acetyl-D-glucosamine(anhydrous)N-Acetylmuramyl-tetrapeptide [periplasm] + Two disacharide linked murein units, tetrapeptide corsslinked tetrapeptide (A2pm->D-ala) (middle of chain) [periplasm]. Murein lytic transglycosylase (murein4px4p4p) (periplasm), encoded by mltG.
- H2O [periplasm] + Three disacharide linked murein units (tetrapeptide crosslinked tetrapeptide (A2pm->D-ala) & tetrapeptide corsslinked tetrapeptide (A2pm->D-ala)) (middle of chain) [periplasm] + 0.669711 prot_P0C0T5 [cytosol] → Three disacharide linked murein units (tetrapeptide crosslinked tetrapeptide (A2pm->D-ala), one uncrosslinked tetrapaptide) (middle of chain) [periplasm]. Murein D,D-endopeptidase (murein4px4px4p) (periplasm), encoded by mepA.
- H2O [periplasm] + Three disacharide linked murein units (tetrapeptide crosslinked tetrapeptide (A2pm->D-ala) & tetrapeptide corsslinked tetrapeptide (A2pm->D-ala)) (middle of chain) [periplasm] + 0.000833014 prot_P0AFI5 [cytosol] → Three disacharide linked murein units (tetrapeptide crosslinked tetrapeptide (A2pm->D-ala), one uncrosslinked tetrapaptide) (middle of chain) [periplasm]. Murein D,D-endopeptidase (murein4px4px4p) (periplasm), encoded by pbpG.
- H2O [periplasm] + Three disacharide linked murein units (tetrapeptide crosslinked tetrapeptide (A2pm->D-ala) & tetrapeptide corsslinked tetrapeptide (A2pm->D-ala)) (middle of chain) [periplasm] + 0.00102874 prot_P0AD70 [cytosol] → Three disacharide linked murein units (tetrapeptide crosslinked tetrapeptide (A2pm->D-ala), one uncrosslinked tetrapaptide) (middle of chain) [periplasm]. Murein D,D-endopeptidase (murein4px4px4p) (periplasm), encoded by ampH.
- H2O [periplasm] + Three disacharide linked murein units (tetrapeptide crosslinked tetrapeptide (A2pm->D-ala) & tetrapeptide corsslinked tetrapeptide (A2pm->D-ala)) (middle of chain) [periplasm] + 0.0365278 prot_P0AFV4 [cytosol] → Three disacharide linked murein units (tetrapeptide crosslinked tetrapeptide (A2pm->D-ala), one uncrosslinked tetrapaptide) (middle of chain) [periplasm]. Murein D,D-endopeptidase (murein4px4px4p) (periplasm), encoded by mepS.
- H2O [periplasm] + Three disacharide linked murein units (tetrapeptide crosslinked tetrapeptide (A2pm->D-ala) & tetrapeptide corsslinked tetrapeptide (A2pm->D-ala)) (middle of chain) [periplasm] + 0.000735423 prot_P76190 [cytosol] → Three disacharide linked murein units (tetrapeptide crosslinked tetrapeptide (A2pm->D-ala), one uncrosslinked tetrapaptide) (middle of chain) [periplasm]. Murein D,D-endopeptidase (murein4px4px4p) (periplasm), encoded by mepH.
- H2O [periplasm] + Three disacharide linked murein units (tetrapeptide crosslinked tetrapeptide (A2pm->D-ala) & tetrapeptide corsslinked tetrapeptide (A2pm->D-ala)) (middle of chain) [periplasm] + 1.09018 prot_P0AFS9 [cytosol] → Three disacharide linked murein units (tetrapeptide crosslinked tetrapeptide (A2pm->D-ala), one uncrosslinked tetrapaptide) (middle of chain) [periplasm]. Murein D,D-endopeptidase (murein4px4px4p) (periplasm), encoded by mepM.
- H2O [periplasm] + Three disacharide linked murein units (pentapeptide crosslinked tetrapeptide (A2pm->D-ala) tetrapeptide corsslinked tetrapeptide (A2pm->D-ala)) (middle of chain) [periplasm] + 5.32901 prot_P24228 [cytosol] → D-Alanine [periplasm] + Three disacharide linked murein units (tetrapeptide crosslinked tetrapeptide (A2pm->D-ala) & tetrapeptide corsslinked tetrapeptide (A2pm->D-ala)) (middle of chain) [periplasm]. Murein D,D-carboxypeptidase (murein5px4px4p) (periplasm) (EC 3.4.16.4), encoded by dacB.
- H2O [periplasm] + Three disacharide linked murein units (pentapeptide crosslinked tetrapeptide (A2pm->D-ala) tetrapeptide corsslinked tetrapeptide (A2pm->D-ala)) (middle of chain) [periplasm] + 4.48652 prot_P08506 [cytosol] → D-Alanine [periplasm] + Three disacharide linked murein units (tetrapeptide crosslinked tetrapeptide (A2pm->D-ala) & tetrapeptide corsslinked tetrapeptide (A2pm->D-ala)) (middle of chain) [periplasm]. Murein D,D-carboxypeptidase (murein5px4px4p) (periplasm) (EC 3.4.16.4), encoded by dacC.
- H2O [periplasm] + Three disacharide linked murein units (pentapeptide crosslinked tetrapeptide (A2pm->D-ala) tetrapeptide corsslinked tetrapeptide (A2pm->D-ala)) (middle of chain) [periplasm] + 4.45947 prot_P33013 [cytosol] → D-Alanine [periplasm] + Three disacharide linked murein units (tetrapeptide crosslinked tetrapeptide (A2pm->D-ala) & tetrapeptide corsslinked tetrapeptide (A2pm->D-ala)) (middle of chain) [periplasm]. Murein D,D-carboxypeptidase (murein5px4px4p) (periplasm) (EC 3.4.16.4), encoded by dacD.
- H2O [periplasm] + Three disacharide linked murein units (pentapeptide crosslinked tetrapeptide (A2pm->D-ala) tetrapeptide corsslinked tetrapeptide (A2pm->D-ala)) (middle of chain) [periplasm] + 4.91276 prot_P77619 [cytosol] → D-Alanine [periplasm] + Three disacharide linked murein units (tetrapeptide crosslinked tetrapeptide (A2pm->D-ala) & tetrapeptide corsslinked tetrapeptide (A2pm->D-ala)) (middle of chain) [periplasm]. Murein D,D-carboxypeptidase (murein5px4px4p) (periplasm) (EC 3.4.16.4), encoded by yfeW.
- H2O [periplasm] + Three disacharide linked murein units (pentapeptide crosslinked tetrapeptide (A2pm->D-ala) tetrapeptide corsslinked tetrapeptide (A2pm->D-ala)) (middle of chain) [periplasm] + 4.30545 prot_P0AD70 [cytosol] → D-Alanine [periplasm] + Three disacharide linked murein units (tetrapeptide crosslinked tetrapeptide (A2pm->D-ala) & tetrapeptide corsslinked tetrapeptide (A2pm->D-ala)) (middle of chain) [periplasm]. Murein D,D-carboxypeptidase (murein5px4px4p) (periplasm) (EC 3.4.16.4), encoded by ampH.
- Three linked disacharide pentapeptide murein units (uncrosslinked, middle of chain) [periplasm] + 2.21795 prot_P0AD68 [cytosol] + 3.27406 prot_P02919 [cytosol] + 2.46031 prot_P0AD65 [cytosol] → 2 D-Alanine [periplasm] + Three disacharide linked murein units (pentapeptide crosslinked tetrapeptide (A2pm->D-ala) tetrapeptide corsslinked tetrapeptide (A2pm->D-ala)) (middle of chain) [periplasm]. Murein crosslinking transpeptidase 1A:(A2pm->D-ala) (periplasm), encoded by mrdA and ftsI and mrcB.
- Two linked disacharide pentapeptide murein units (uncrosslinked, middle of chain) [periplasm] + Undecaprenyl-diphospho-N-acetylmuramoyl-(N-acetylglucosamine)-L-ala-D-glu-meso-2,6-diaminopimeloyl-D-ala-D-ala [cytosol] + 4.08169 prot_P0ABG4 [cytosol] + 4.90536 prot_P0AF16 [cytosol] + 2.42681 prot_P46022 [cytosol] → H+ [cytosol] + Three linked disacharide pentapeptide murein units (uncrosslinked, middle of chain) [periplasm] + Undecaprenyl diphosphate [cytosol]. Murein polymerizing transglycosylase 2 (three linked units), encoded by murJ and ftsW and mtgA.
- Two linked disacharide pentapeptide murein units (uncrosslinked, middle of chain) [periplasm] + Undecaprenyl-diphospho-N-acetylmuramoyl-(N-acetylglucosamine)-L-ala-D-glu-meso-2,6-diaminopimeloyl-D-ala-D-ala [cytosol] + 0.921451 prot_P0ABG4 [cytosol] + 1.1074 prot_P0AF16 [cytosol] + 1.8762 prot_P02918 [cytosol] → H+ [cytosol] + Three linked disacharide pentapeptide murein units (uncrosslinked, middle of chain) [periplasm] + Undecaprenyl diphosphate [cytosol]. Murein polymerizing transglycosylase 2 (three linked units), encoded by mrcA and murJ and ftsW.
- Two linked disacharide pentapeptide murein units (uncrosslinked, middle of chain) [periplasm] + Undecaprenyl-diphospho-N-acetylmuramoyl-(N-acetylglucosamine)-L-ala-D-glu-meso-2,6-diaminopimeloyl-D-ala-D-ala [cytosol] + 1.35327 prot_P0ABG4 [cytosol] + 1.62635 prot_P0AF16 [cytosol] + 2.50329 prot_P76577 [cytosol] → H+ [cytosol] + Three linked disacharide pentapeptide murein units (uncrosslinked, middle of chain) [periplasm] + Undecaprenyl diphosphate [cytosol]. Murein polymerizing transglycosylase 2 (three linked units), encoded by pbpC and murJ and ftsW.
- 2 Undecaprenyl-diphospho-N-acetylmuramoyl-(N-acetylglucosamine)-L-ala-D-glu-meso-2,6-diaminopimeloyl-D-ala-D-ala [cytosol] + 0.921451 prot_P0ABG4 [cytosol] + 1.1074 prot_P0AF16 [cytosol] + 1.8762 prot_P02918 [cytosol] → 2 H+ [cytosol] + Two linked disacharide pentapeptide murein units (uncrosslinked, middle of chain) [periplasm] + 2 Undecaprenyl diphosphate [cytosol]. Murein polymerizing transglycosylase, encoded by mrcA and murJ and ftsW.
- 2 Undecaprenyl-diphospho-N-acetylmuramoyl-(N-acetylglucosamine)-L-ala-D-glu-meso-2,6-diaminopimeloyl-D-ala-D-ala [cytosol] + 1.35327 prot_P0ABG4 [cytosol] + 1.62635 prot_P0AF16 [cytosol] + 2.50329 prot_P76577 [cytosol] → 2 H+ [cytosol] + Two linked disacharide pentapeptide murein units (uncrosslinked, middle of chain) [periplasm] + 2 Undecaprenyl diphosphate [cytosol]. Murein polymerizing transglycosylase, encoded by pbpC and murJ and ftsW.
- 2 Undecaprenyl-diphospho-N-acetylmuramoyl-(N-acetylglucosamine)-L-ala-D-glu-meso-2,6-diaminopimeloyl-D-ala-D-ala [cytosol] + 1.1598 prot_P0ABG4 [cytosol] + 2.37808 prot_P02919 [cytosol] + 1.39384 prot_P0AF16 [cytosol] → 2 H+ [cytosol] + Two linked disacharide pentapeptide murein units (uncrosslinked, middle of chain) [periplasm] + 2 Undecaprenyl diphosphate [cytosol]. Murein polymerizing transglycosylase, encoded by mrcB and murJ and ftsW.
- H+ [periplasm] + Sodium [cytosol] + 0.473515 prot_P0AEY8 [cytosol] → H+ [cytosol] + Sodium [periplasm]. Sodium transport out via proton antiport (cytoplasm to periplasm), encoded by mdfA.
- H+ [periplasm] + Sodium [cytosol] + 0.418462 prot_P31801 [cytosol] → H+ [cytosol] + Sodium [periplasm]. Sodium transport out via proton antiport (cytoplasm to periplasm), encoded by chaA.
- H+ [periplasm] + Novobiocin [periplasm] + 2.70494 prot_P0AE06 [cytosol] + 3.6233 prot_P24177 [cytosol] + 1.72247 prot_P02930 [cytosol] → H+ [cytosol] + Novobiocin [extracellular space]. Novobiocin transport via TolC system, encoded by acrA and tolC and acrD.
- H+ [periplasm] + Novobiocin [periplasm] + 3.64019 prot_P31224 [cytosol] + 2.70494 prot_P0AE06 [cytosol] + 1.72247 prot_P02930 [cytosol] → H+ [cytosol] + Novobiocin [extracellular space]. Novobiocin transport via TolC system, encoded by acrA and tolC and acrB.
- H2O [periplasm] + Xanthosine 5'-phosphate [periplasm] + 0.00957875 prot_P0AE22 [cytosol] → Phosphate [periplasm] + Xanthosine [periplasm]. 5'-nucleotidase (XMP) (EC 3.1.3.5), encoded by aphA.
- H2O [periplasm] + Xanthosine 5'-phosphate [periplasm] + 0.0223191 prot_P07024 [cytosol] → Phosphate [periplasm] + Xanthosine [periplasm]. 5'-nucleotidase (XMP) (EC 3.1.3.5), encoded by ushA.
- H2O [periplasm] + IMP [periplasm] + 0.0223191 prot_P07024 [cytosol] → Inosine [periplasm] + Phosphate [periplasm]. 5'-nucleotidase (IMP) (EC 3.1.3.5, 3.1.3.99), encoded by ushA.
- H+ [periplasm] + Inosine [periplasm] + 0.495609 prot_P0AFF4 [cytosol] → H+ [cytosol] + Inosine [cytosol]. Inosine transport in via proton symport (periplasm), encoded by nupG.
- H+ [periplasm] + Inosine [periplasm] + 0.492949 prot_P45562 [cytosol] → H+ [cytosol] + Inosine [cytosol]. Inosine transport in via proton symport (periplasm), encoded by xapB.
- H+ [periplasm] + Inosine [periplasm] + 0.464487 prot_P0AFF2 [cytosol] → H+ [cytosol] + Inosine [cytosol]. Inosine transport in via proton symport (periplasm), encoded by nupC.
- H2O [periplasm] + IMP [periplasm] + 0.00957875 prot_P0AE22 [cytosol] → Inosine [periplasm] + Phosphate [periplasm]. 5'-nucleotidase (IMP) (EC 3.1.3.5, 3.1.3.99), encoded by aphA.
- DIMP [periplasm] + H2O [periplasm] + 0.0113241 prot_P07024 [cytosol] → Deoxyinosine [periplasm] + Phosphate [periplasm]. 5'-nucleotidase (dIMP) (periplasm), encoded by ushA.
- DIMP [periplasm] + H2O [periplasm] + 0.0717932 prot_P0AE22 [cytosol] → Deoxyinosine [periplasm] + Phosphate [periplasm]. 5'-nucleotidase (dIMP) (periplasm), encoded by aphA.
- DUMP [periplasm] + H2O [periplasm] + 0.0223191 prot_P07024 [cytosol] → Deoxyuridine [periplasm] + Phosphate [periplasm]. 5'-nucleotidase (dUMP) (EC 3.1.3.5, 3.1.3.89), encoded by ushA.
- Deoxyuridine [periplasm] + H+ [periplasm] + 0.464487 prot_P0AFF2 [cytosol] → Deoxyuridine [cytosol] + H+ [cytosol]. Deoxyuridine transport in via proton symport (periplasm), encoded by nupC.
- Deoxyuridine [periplasm] + H+ [periplasm] + 0.495609 prot_P0AFF4 [cytosol] → Deoxyuridine [cytosol] + H+ [cytosol]. Deoxyuridine transport in via proton symport (periplasm), encoded by nupG.
- DUMP [periplasm] + H2O [periplasm] + 0.30213 prot_P0AE22 [cytosol] → Deoxyuridine [periplasm] + Phosphate [periplasm]. 5'-nucleotidase (dUMP) (EC 3.1.3.5, 3.1.3.89), encoded by aphA.
- H2O [periplasm] + UMP [periplasm] + 0.00957875 prot_P0AE22 [cytosol] → Phosphate [periplasm] + Uridine [periplasm]. 5'-nucleotidase (UMP) (EC 3.1.3.5), encoded by aphA.
- H2O [periplasm] + UMP [periplasm] + 0.0223191 prot_P07024 [cytosol] → Phosphate [periplasm] + Uridine [periplasm]. 5'-nucleotidase (UMP) (EC 3.1.3.5), encoded by ushA.
- H2O [periplasm] + UMP [periplasm] + 0.0181414 prot_P00634 [cytosol] → Phosphate [periplasm] + Uridine [periplasm]. 5'-nucleotidase (UMP) (EC 3.1.3.5), encoded by phoA.
- DCMP [periplasm] + H2O [periplasm] + 0.0223191 prot_P07024 [cytosol] → Deoxycytidine [periplasm] + Phosphate [periplasm]. 5'-nucleotidase (dCMP) (EC 3.1.3.5, 3.1.3.89), encoded by ushA.
- Deoxycytidine [periplasm] + H+ [periplasm] + 0.464487 prot_P0AFF2 [cytosol] → Deoxycytidine [cytosol] + H+ [cytosol]. Deoxycytidine transport in via proton symport (periplasm), encoded by nupC.
- Deoxycytidine [periplasm] + H+ [periplasm] + 0.495609 prot_P0AFF4 [cytosol] → Deoxycytidine [cytosol] + H+ [cytosol]. Deoxycytidine transport in via proton symport (periplasm), encoded by nupG.
- DCMP [periplasm] + H2O [periplasm] + 0.219731 prot_P0AE22 [cytosol] → Deoxycytidine [periplasm] + Phosphate [periplasm]. 5'-nucleotidase (dCMP) (EC 3.1.3.5, 3.1.3.89), encoded by aphA.
- CMP [periplasm] + H2O [periplasm] + 0.0223191 prot_P07024 [cytosol] → Cytidine [periplasm] + Phosphate [periplasm]. 5'-nucleotidase (CMP) (EC 3.1.3.5, 3.1.3.91), encoded by ushA.
- CMP [periplasm] + H2O [periplasm] + 0.278889 prot_P0AE22 [cytosol] → Cytidine [periplasm] + Phosphate [periplasm]. 5'-nucleotidase (CMP) (EC 3.1.3.5, 3.1.3.91), encoded by aphA.
- CMP [periplasm] + H2O [periplasm] + 0.0181414 prot_P00634 [cytosol] → Cytidine [periplasm] + Phosphate [periplasm]. 5'-nucleotidase (CMP) (EC 3.1.3.5, 3.1.3.91), encoded by phoA.
- DTMP [periplasm] + H2O [periplasm] + 0.00957875 prot_P0AE22 [cytosol] → Phosphate [periplasm] + Thymidine [periplasm]. 5'-nucleotidase (dTMP) (EC 3.1.3.35, 3.1.3.89, 3.1.3.5), encoded by aphA.
- H+ [periplasm] + Thymidine [periplasm] + 0.495609 prot_P0AFF4 [cytosol] → H+ [cytosol] + Thymidine [cytosol]. Thymidine transport in via proton symport (periplasm), encoded by nupG.
- H+ [periplasm] + Thymidine [periplasm] + 0.464487 prot_P0AFF2 [cytosol] → H+ [cytosol] + Thymidine [cytosol]. Thymidine transport in via proton symport (periplasm), encoded by nupC.
- DTMP [periplasm] + H2O [periplasm] + 0.0223191 prot_P07024 [cytosol] → Phosphate [periplasm] + Thymidine [periplasm]. 5'-nucleotidase (dTMP) (EC 3.1.3.35, 3.1.3.89, 3.1.3.5), encoded by ushA.
- DAMP [periplasm] + H2O [periplasm] + 0.0223191 prot_P07024 [cytosol] → Deoxyadenosine [periplasm] + Phosphate [periplasm]. 5'-nucleotidase (dAMP) (EC 3.1.3.5, 3.1.3.89), encoded by ushA.
- Deoxyadenosine [periplasm] + H+ [periplasm] + 0.464487 prot_P0AFF2 [cytosol] → Deoxyadenosine [cytosol] + H+ [cytosol]. Deoxyadenosine transport in via proton symport (periplasm), encoded by nupC.
- Deoxyadenosine [periplasm] + H+ [periplasm] + 0.495609 prot_P0AFF4 [cytosol] → Deoxyadenosine [cytosol] + H+ [cytosol]. Deoxyadenosine transport in via proton symport (periplasm), encoded by nupG.
- DAMP [periplasm] + H2O [periplasm] + 0.380061 prot_P0AE22 [cytosol] → Deoxyadenosine [periplasm] + Phosphate [periplasm]. 5'-nucleotidase (dAMP) (EC 3.1.3.5, 3.1.3.89), encoded by aphA.
- AMP [periplasm] + H2O [periplasm] + 0.0796464 prot_P07024 [cytosol] → Adenosine [periplasm] + Phosphate [periplasm]. 5'-nucleotidase (AMP) (EC 3.1.3.5), encoded by ushA.
- AMP [periplasm] + H2O [periplasm] + 0.111556 prot_P0AE22 [cytosol] → Adenosine [periplasm] + Phosphate [periplasm]. 5'-nucleotidase (AMP) (EC 3.1.3.5), encoded by aphA.
- AMP [periplasm] + H2O [periplasm] + 0.0181414 prot_P00634 [cytosol] → Adenosine [periplasm] + Phosphate [periplasm]. 5'-nucleotidase (AMP) (EC 3.1.3.5), encoded by phoA.
- DGMP [periplasm] + H2O [periplasm] + 0.00957875 prot_P0AE22 [cytosol] → Deoxyguanosine [periplasm] + Phosphate [periplasm]. 5'-nucleotidase (dGMP) (EC 3.1.3.5, 3.1.3.89), encoded by aphA.
- DGMP [periplasm] + H2O [periplasm] + 0.0223191 prot_P07024 [cytosol] → Deoxyguanosine [periplasm] + Phosphate [periplasm]. 5'-nucleotidase (dGMP) (EC 3.1.3.5, 3.1.3.89), encoded by ushA.
- GMP [periplasm] + H2O [periplasm] + 0.0223191 prot_P07024 [cytosol] → Guanosine [periplasm] + Phosphate [periplasm]. 5'-nucleotidase (GMP) (EC 3.1.3.5), encoded by ushA.
- GMP [periplasm] + H2O [periplasm] + 0.118871 prot_P0AE22 [cytosol] → Guanosine [periplasm] + Phosphate [periplasm]. 5'-nucleotidase (GMP) (EC 3.1.3.5), encoded by aphA.
- GMP [periplasm] + H2O [periplasm] + 0.0181414 prot_P00634 [cytosol] → Guanosine [periplasm] + Phosphate [periplasm]. 5'-nucleotidase (GMP) (EC 3.1.3.5), encoded by phoA.
- H2O [periplasm] + Phosphatidylglycerophosphate (didodecanoyl, n-C12:0) [periplasm] + 0.224745 prot_P18200 [cytosol] → Phosphatidylglycerol (didodecanoyl, n-C12:0) [periplasm] + Phosphate [periplasm]. Phosphatidylglycerol phosphate phosphatase (periplasm, n-C14:0) (EC 3.1.3.27), encoded by pgpA.
- H2O [periplasm] + Phosphatidylglycerophosphate (didodecanoyl, n-C12:0) [periplasm] + 0.335891 prot_P0A924 [cytosol] → Phosphatidylglycerol (didodecanoyl, n-C12:0) [periplasm] + Phosphate [periplasm]. Phosphatidylglycerol phosphate phosphatase (periplasm, n-C14:0) (EC 3.1.3.27), encoded by pgpB.
- H2O [periplasm] + Phosphatidylglycerophosphate (ditetradecanoyl, n-C14:0) [periplasm] + 0.224745 prot_P18200 [cytosol] → Phosphatidylglycerol (ditetradecanoyl, n-C14:0) [periplasm] + Phosphate [periplasm]. Phosphatidylglycerol phosphate phosphatase (periplasm, n-C14:0), encoded by pgpA.
- H2O [periplasm] + Phosphatidylglycerophosphate (ditetradecanoyl, n-C14:0) [periplasm] + 0.406662 prot_P0A924 [cytosol] → Phosphatidylglycerol (ditetradecanoyl, n-C14:0) [periplasm] + Phosphate [periplasm]. Phosphatidylglycerol phosphate phosphatase (periplasm, n-C14:0), encoded by pgpB.
- H2O [periplasm] + Phosphatidylglycerophosphate (ditetradec-7-enoyl, n-C14:1) [periplasm] + 0.224745 prot_P18200 [cytosol] → Phosphatidylglycerol (ditetradec-7-enoyl, n-C14:1) [periplasm] + Phosphate [periplasm]. Phosphatidylglycerol phosphate phosphatase (periplasm, n-C14:1), encoded by pgpA.
- H2O [periplasm] + Phosphatidylglycerophosphate (ditetradec-7-enoyl, n-C14:1) [periplasm] + 0.341424 prot_P0A924 [cytosol] → Phosphatidylglycerol (ditetradec-7-enoyl, n-C14:1) [periplasm] + Phosphate [periplasm]. Phosphatidylglycerol phosphate phosphatase (periplasm, n-C14:1), encoded by pgpB.
- H2O [periplasm] + Phosphatidylglycerophosphate (dihexadecanoyl, n-C16:0) [periplasm] + 0.224745 prot_P18200 [cytosol] → Phosphatidylglycerol (dihexadecanoyl, n-C16:0) [periplasm] + Phosphate [periplasm]. Phosphatidylglycerol phosphate phosphatase (periplasm, n-C16:0) (EC 3.1.3.27), encoded by pgpA.
- H2O [periplasm] + Phosphatidylglycerophosphate (dihexadecanoyl, n-C16:0) [periplasm] + 0.335891 prot_P0A924 [cytosol] → Phosphatidylglycerol (dihexadecanoyl, n-C16:0) [periplasm] + Phosphate [periplasm]. Phosphatidylglycerol phosphate phosphatase (periplasm, n-C16:0) (EC 3.1.3.27), encoded by pgpB.
- H2O [periplasm] + Phosphatidylglycerophosphate (dihexadec-9-enoyl, n-C16:1) [periplasm] + 0.224745 prot_P18200 [cytosol] → Phosphatidylglycerol (dihexadec-9-enoyl, n-C16:1) [periplasm] + Phosphate [periplasm]. Phosphatidylglycerol phosphate phosphatase (periplasm, n-C16:1) (EC 3.1.3.27), encoded by pgpA.
- H2O [periplasm] + Phosphatidylglycerophosphate (dihexadec-9-enoyl, n-C16:1) [periplasm] + 0.335891 prot_P0A924 [cytosol] → Phosphatidylglycerol (dihexadec-9-enoyl, n-C16:1) [periplasm] + Phosphate [periplasm]. Phosphatidylglycerol phosphate phosphatase (periplasm, n-C16:1) (EC 3.1.3.27), encoded by pgpB.
- H2O [periplasm] + Phosphatidylglycerophosphate (dioctadecanoyl, n-C18:0) [periplasm] + 0.224745 prot_P18200 [cytosol] → Phosphatidylglycerol (dioctadecanoyl, n-C18:0) [periplasm] + Phosphate [periplasm]. Phosphatidylglycerol phosphate phosphatase (periplasm, n-C18:0) (EC 3.1.3.27), encoded by pgpA.
- H2O [periplasm] + Phosphatidylglycerophosphate (dioctadecanoyl, n-C18:0) [periplasm] + 0.335891 prot_P0A924 [cytosol] → Phosphatidylglycerol (dioctadecanoyl, n-C18:0) [periplasm] + Phosphate [periplasm]. Phosphatidylglycerol phosphate phosphatase (periplasm, n-C18:0) (EC 3.1.3.27), encoded by pgpB.
- H2O [periplasm] + Phosphatidylglycerophosphate (dioctadec-11-enoyl, n-C18:1) [periplasm] + 0.224745 prot_P18200 [cytosol] → Phosphatidylglycerol (dioctadec-11-enoyl, n-C18:1) [periplasm] + Phosphate [periplasm]. Phosphatidylglycerol phosphate phosphatase (periplasm, n-C18:1) (EC 3.1.3.27), encoded by pgpA.
- H2O [periplasm] + Phosphatidylglycerophosphate (dioctadec-11-enoyl, n-C18:1) [periplasm] + 0.335891 prot_P0A924 [cytosol] → Phosphatidylglycerol (dioctadec-11-enoyl, n-C18:1) [periplasm] + Phosphate [periplasm]. Phosphatidylglycerol phosphate phosphatase (periplasm, n-C18:1) (EC 3.1.3.27), encoded by pgpB.
- H+ [periplasm] + Phosphate [periplasm] + 0.354171 prot_P0AFJ7 [cytosol] → H+ [cytosol] + Phosphate [cytosol]. Phosphate reversible transport via symport (periplasm), encoded by pitA.
- H+ [periplasm] + Phosphate [periplasm] + 0.574882 prot_P43676 [cytosol] → H+ [cytosol] + Phosphate [cytosol]. Phosphate reversible transport via symport (periplasm), encoded by pitB.
- H2O [periplasm] + Phosphonate [periplasm] + 0.0363308 prot_P00634 [cytosol] → Hydrogen [periplasm] + Phosphate [periplasm]. Phosphonate hydrogenase (periplasm), encoded by phoA.
- H2O [periplasm] + O-Phospho-L-serine [periplasm] + 39.8413 prot_P0AE22 [cytosol] → Phosphate [periplasm] + L-Serine [periplasm]. Phospho-L-serine phosphatase (periplasmic) (EC 3.1.3.3), encoded by aphA.
- H+ [periplasm] + L-Serine [periplasm] + 0.501132 prot_P0AAD6 [cytosol] → H+ [cytosol] + L-Serine [cytosol]. L-serine reversible transport via proton symport (periplasm), encoded by sdaC.
- H+ [periplasm] + L-Serine [periplasm] + 0.522212 prot_P0AAD8 [cytosol] → H+ [cytosol] + L-Serine [cytosol]. L-serine reversible transport via proton symport (periplasm), encoded by tdcC.
- H2O [periplasm] + O-Phospho-L-serine [periplasm] + 75.4563 prot_P00634 [cytosol] → Phosphate [periplasm] + L-Serine [periplasm]. Phospho-L-serine phosphatase (periplasmic) (EC 3.1.3.3), encoded by phoA.
- H2O [periplasm] + L-Threonine O-3-phosphate [periplasm] + 0.0717932 prot_P0AE22 [cytosol] → Phosphate [periplasm] + L-Threonine [periplasm]. Phospho-L-threonine phosphatase (periplasmic), encoded by aphA.
- H2O [periplasm] + L-Threonine O-3-phosphate [periplasm] + 0.0363308 prot_P00634 [cytosol] → Phosphate [periplasm] + L-Threonine [periplasm]. Phospho-L-threonine phosphatase (periplasmic), encoded by phoA.
- H+ [periplasm] + Putrescine [periplasm] + 0.496741 prot_P0AAF1 [cytosol] → H+ [cytosol] + Putrescine [cytosol]. Putrescine transport in via proton symport, encoded by potE.
- H+ [periplasm] + Putrescine [periplasm] + 0.543301 prot_P76037 [cytosol] → H+ [cytosol] + Putrescine [cytosol]. Putrescine transport in via proton symport, encoded by puuP.
- H+ [periplasm] + Putrescine [periplasm] + 0.529252 prot_P0AA47 [cytosol] → H+ [cytosol] + Putrescine [cytosol]. Putrescine transport in via proton symport, encoded by plaP.
- H2O [periplasm] + Alpha-D-Ribose 5-phosphate [periplasm] + 0.0717932 prot_P0AE22 [cytosol] → Phosphate [periplasm] + D-Ribose [periplasm]. Ribose 5-phosphate phosphatase, encoded by aphA.
- H2O [periplasm] + Alpha-D-Ribose 5-phosphate [periplasm] + 0.0363308 prot_P00634 [cytosol] → Phosphate [periplasm] + D-Ribose [periplasm]. Ribose 5-phosphate phosphatase, encoded by phoA.
- H+ [periplasm] + Rifampin [periplasm] + 3.64019 prot_P31224 [cytosol] + 2.70494 prot_P0AE06 [cytosol] + 1.72247 prot_P02930 [cytosol] → H+ [cytosol] + Rifampin [extracellular space]. Rifampin transport via TolC system, encoded by acrA and tolC and acrB.
- H+ [periplasm] + Rifampin [periplasm] + 2.70494 prot_P0AE06 [cytosol] + 3.6233 prot_P24177 [cytosol] + 1.72247 prot_P02930 [cytosol] → H+ [cytosol] + Rifampin [extracellular space]. Rifampin transport via TolC system, encoded by acrA and tolC and acrD.
- 2 H+ [periplasm] + 2 Superoxide anion [periplasm] + 4.91139e-05 prot_P0AGD1 [cytosol] → Hydrogen peroxide [periplasm] + O2 [periplasm]. Superoxide dismutase (EC 1.15.1.1), encoded by sodC.
- H+ [periplasm] + L-Threonine [cytosol] + 0.332991 prot_P0AA67 [cytosol] → H+ [cytosol] + L-Threonine [periplasm]. L-threonine efflux transport via proton antiport (periplasm), encoded by rhtA.
- H+ [periplasm] + L-Threonine [cytosol] + 0.240107 prot_P0AG38 [cytosol] → H+ [cytosol] + L-Threonine [periplasm]. L-threonine efflux transport via proton antiport (periplasm), encoded by rhtC.
- H+ [periplasm] + Tetracycline [periplasm] + 2.70494 prot_P0AE06 [cytosol] + 3.6233 prot_P24177 [cytosol] + 1.72247 prot_P02930 [cytosol] → H+ [cytosol] + Tetracycline [extracellular space]. Tetracycline transport via TolC system, encoded by acrA and tolC and acrD.